A KEGG organism pathway
Organism: Cimex lectularius (bed bug) (Eukaryotes > Animals > Insects > other Insecta) (part 3 of 9)
The steps and any description are KEGG's general ones. This genome's genes are matched to them by orthology.

## Reaction sequence 22
3. 5,10-Methenyltetrahydrofolate <=> 10-Formyltetrahydrofolate. 5,10-Methenyltetrahydrofolate + H2O <=> 10-Formyltetrahydrofolate + H+ (R01655, EC 3.5.4.9). Catalysed by methylenetetrahydrofolate dehydrogenase (NADP+) / methenyltetrahydrofolate cyclohydrolase / formyltetrahydrofolate synthetase: pug; methylenetetrahydrofolate dehydrogenase(NAD+) / 5,10-methenyltetrahydrofolate cyclohydrolase: Nmdmc.
4. 10-Formyltetrahydrofolate <=> Tetrahydrofolate. Tetrahydrofolate + Formate + ATP <=> ADP + Orthophosphate + 10-Formyltetrahydrofolate (R00943, EC 6.3.4.3). Catalysed by methylenetetrahydrofolate dehydrogenase (NADP+) / methenyltetrahydrofolate cyclohydrolase / formyltetrahydrofolate synthetase: pug.

## Reaction sequence 23
1. L-Tyrosine <=> 3-(4-Hydroxyphenyl)pyruvate. L-Tyrosine + 2-Oxoglutarate <=> 3-(4-Hydroxyphenyl)pyruvate + L-Glutamate (R00734, EC 2.6.1.1, 2.6.1.5). Catalysed by tyrosine aminotransferase: Tat (106666804); aspartate aminotransferase, cytoplasmic: Got1 (106662126); aspartate aminotransferase, mitochondrial: Got2 (106665674).
2. 3-(4-Hydroxyphenyl)pyruvate <=> Homogentisate. 3-(4-Hydroxyphenyl)pyruvate + Oxygen <=> Homogentisate + CO2 (R02521, EC 1.13.11.27). Catalysed by 4-hydroxyphenylpyruvate dioxygenase: 106661584.
3. Homogentisate <=> 4-Maleylacetoacetate. Homogentisate + Oxygen <=> 4-Maleylacetoacetate (R02519, EC 1.13.11.5). Catalysed by homogentisate 1,2-dioxygenase: hgo (106662155).
4. 4-Maleylacetoacetate <=> 4-Fumarylacetoacetate (R03181, EC 5.2.1.2). Catalysed by maleylacetoacetate isomerase: 106673163.
5. 4-Fumarylacetoacetate <=> Acetoacetate + Fumarate. Acetoacetate + Fumarate <=> 4-Fumarylacetoacetate + H2O (R01364, EC 3.7.1.2). Catalysed by fumarylacetoacetase: Faa (106665523).

## Reaction sequence 24
1. Pantothenate <=> D-4'-Phosphopantothenate. ATP + Pantothenate <=> ADP + D-4'-Phosphopantothenate (R03018, EC 2.7.1.33). Catalysed by type II pantothenate kinase: fbl (106661775).
2. D-4'-Phosphopantothenate <=> (R)-4'-Phosphopantothenoyl-L-cysteine. ATP + D-4'-Phosphopantothenate + L-Cysteine <=> AMP + Diphosphate + (R)-4'-Phosphopantothenoyl-L-cysteine (R04230, EC 6.3.2.51). Catalysed by phosphopantothenate---cysteine ligase (ATP): Ppcs (106674302).
3. (R)-4'-Phosphopantothenoyl-L-cysteine <=> Pantetheine 4'-phosphate. (R)-4'-Phosphopantothenoyl-L-cysteine <=> Pantetheine 4'-phosphate + CO2 (R03269, EC 4.1.1.36). Catalysed by phosphopantothenoylcysteine decarboxylase: Ppcdc (112126384).
4. Pantetheine 4'-phosphate <=> Dephospho-CoA. ATP + Pantetheine 4'-phosphate <=> Diphosphate + Dephospho-CoA (R03035, EC 2.7.7.3). Catalysed by phosphopantetheine adenylyltransferase / dephospho-CoA kinase: Ppat-Dpck (106668106).
5. Dephospho-CoA <=> CoA. ATP + Dephospho-CoA <=> ADP + CoA (R00130, EC 2.7.1.24). Catalysed by phosphopantetheine adenylyltransferase / dephospho-CoA kinase: Ppat-Dpck.

## Reaction sequence 25
1. Palmitoyl-CoA <=> 3-Dehydrosphinganine. Palmitoyl-CoA + L-Serine <=> 3-Dehydrosphinganine + CoA + CO2 (R01281, EC 2.3.1.50). Catalysed by serine palmitoyltransferase: Spt-I (106665349), lace (106672468).
2. 3-Dehydrosphinganine <=> Sphinganine. Sphinganine + NADP+ <=> 3-Dehydrosphinganine + NADPH + H+ (R02978, EC 1.1.1.102). Catalysed by 3-dehydrosphinganine reductase: Kdsr (106670418).
3. Sphinganine <=> Dihydroceramide. Acyl-CoA + Sphinganine <=> CoA + Dihydroceramide (R06517, EC 2.3.1.291). Catalysed by sphingoid base N-palmitoyltransferase: 106662291.
4. Dihydroceramide <=> N-Acylsphingosine. Dihydroceramide + 2 Ferrocytochrome b5 + Oxygen + 2 H+ <=> N-Acylsphingosine + 2 Ferricytochrome b5 + 2 H2O (R06519, EC 1.14.19.17). Catalysed by sphingolipid 4-desaturase/C4-monooxygenase: ifc (106668058).
5. N-Acylsphingosine <=> Sphingosine. N-Acylsphingosine + H2O <=> Fatty acid + Sphingosine (R01494, EC 3.5.1.23). Catalysed by neutral ceramidase: CDase (106665047).

## Reaction sequence 26
1. (Glc)3 (GlcNAc)2 (Man)9 (Asn)1 <=> (Glc)2 (GlcNAc)2 (Man)9 (Asn)1. H2O + G00009 <=> beta-D-Glucose + G00171 (R05979, EC 3.2.1.106). Catalysed by mannosyl-oligosaccharide glucosidase: GCS1 (106670041).
2. (Glc)2 (GlcNAc)2 (Man)9 (Asn)1 <=> (Glc)1 (GlcNAc)2 (Man)9 (Asn)1. H2O + G00171 <=> D-Glucose + G00010 (R05980, EC 3.2.1.207). Catalysed by mannosyl-oligosaccharide alpha-1,3-glucosidase: GCS2alpha (106668741).
3. (Glc)1 (GlcNAc)2 (Man)9 (Asn)1 <=> (GlcNAc)2 (Man)9 (Asn)1. H2O + G00010 <=> D-Glucose + G00011 (R05981, EC 3.2.1.207). Catalysed by mannosyl-oligosaccharide alpha-1,3-glucosidase: GCS2alpha.
4. (GlcNAc)2 (Man)9 (Asn)1 <=> (GlcNAc)2 (Man)8 (Asn)1. H2O + G00011 <=> D-Mannose + G10694 (R06722, EC 3.2.1.209). Catalysed by endoplasmic reticulum Man9GlcNAc2 1,2-alpha-mannosidase: alpha-Man-Ib (106662400).
5. (GlcNAc)2 (Man)8 (Asn)1 <=> (GlcNAc)2 (Man)5 (Asn)1. G10694 + 3 H2O <=> G00012 + 3 D-Mannose (R12479, EC 3.2.1.113). Catalysed by mannosyl-oligosaccharide alpha-1,2-mannosidase: 106663826.

## Reaction sequence 27
1. GTP <=> (8S)-3',8-Cyclo-7,8-dihydroguanosine 5'-triphosphate. GTP + S-Adenosyl-L-methionine + Reduced acceptor <=> (8S)-3',8-Cyclo-7,8-dihydroguanosine 5'-triphosphate + 5'-Deoxyadenosine + L-Methionine + Acceptor (R09394, EC 4.1.99.22). Catalysed by GTP 3',8-cyclase / cyclic pyranopterin monophosphate synthase: Mocs1 (106661189).
2. (8S)-3',8-Cyclo-7,8-dihydroguanosine 5'-triphosphate <=> Precursor Z. (8S)-3',8-Cyclo-7,8-dihydroguanosine 5'-triphosphate + H2O <=> Precursor Z + Diphosphate (R11372, EC 4.6.1.17). Catalysed by GTP 3',8-cyclase / cyclic pyranopterin monophosphate synthase: Mocs1.
3. Precursor Z <=> Molybdopterin. Precursor Z + 2 Thiocarboxy-[sulfur-carrier protein] <=> Molybdopterin + 2 Sulfur-carrier protein (R09395, EC 2.8.1.12). Catalysed by molybdopterin synthase catalytic subunit: 106661395, Mocs2B (106670777).
4. Molybdopterin <=> Adenylated molybdopterin. ATP + Molybdopterin <=> Diphosphate + Adenylated molybdopterin (R09726, EC 2.7.7.75). Catalysed by gephyrin: cin (106665247).
5. Adenylated molybdopterin <=> Molybdoenzyme molybdenum cofactor. Adenylated molybdopterin + Molybdate <=> Molybdoenzyme molybdenum cofactor + AMP + H2O (R09735, EC 2.10.1.1). Catalysed by gephyrin: cin.

## Reaction sequence 28
1. GMP <=> Guanosine. GMP + H2O <=> Guanosine + Orthophosphate (R01227, EC 3.1.3.5). Catalysed by 5'-nucleotidase: 106662621, Nt5b; 5'-nucleotidase: 106662735, 106662736.
2. Guanosine <=> Guanine. Guanosine + Orthophosphate <=> Guanine + alpha-D-Ribose 1-phosphate (R02147, EC 2.4.2.1). Catalysed by purine-nucleoside phosphorylase: 106671151.
3. Guanine <=> Xanthine. Guanine + H2O <=> Xanthine + Ammonia (R01676, EC 3.5.4.3). Catalysed by guanine deaminase: DhpD (106664936).
4. Xanthine <=> Urate. Reaction R02103 (106667598, 106667714, 106667742, 106669696, 106669697), as in step 7 of reaction sequence 16. Alternatively: Reaction R02107 (106667598, 106667714, 106667742, 106669696, 106669697), as in step 7 of reaction sequence 16.

## Reaction sequence 29
1. L-Methionine <=> S-Adenosyl-L-methionine. Orthophosphate + Diphosphate + S-Adenosyl-L-methionine <=> ATP + L-Methionine + H2O (R00177, EC 2.5.1.6). Catalysed by S-adenosylmethionine synthetase: Sam-S (106674177).
2. S-Adenosyl-L-methionine <=> S-Adenosyl-L-homocysteine. S-Adenosyl-L-methionine + DNA cytosine <=> S-Adenosyl-L-homocysteine + 5-Methylcytosine in DNA (R04858, EC 2.1.1.37). Catalysed by DNA (cytosine-5)-methyltransferase 1: 106668814.
3. S-Adenosyl-L-homocysteine <=> L-Homocysteine. S-Adenosyl-L-homocysteine + H2O <=> Adenosine + L-Homocysteine (R00192, EC 3.13.2.1). Catalysed by adenosylhomocysteinase: 106662566, Ahcy (106666726), 106667144.
4. L-Serine + L-Homocysteine <=> L-Cystathionine. L-Serine + L-Homocysteine <=> L-Cystathionine + H2O (R01290, EC 4.2.1.22). Catalysed by cystathionine beta-synthase: 106664078.

## Reaction sequence 30
1. IMP <=> N6-(1,2-Dicarboxyethyl)-AMP. GTP + IMP + L-Aspartate <=> GDP + Orthophosphate + N6-(1,2-Dicarboxyethyl)-AMP (R01135, EC 6.3.4.4). Catalysed by adenylosuccinate synthase: Adss (106663328).
2. N6-(1,2-Dicarboxyethyl)-AMP <=> AMP. N6-(1,2-Dicarboxyethyl)-AMP <=> Fumarate + AMP (R01083, EC 4.3.2.2). Catalysed by adenylosuccinate lyase: Adsl.
3. AMP => ADP. ATP + AMP <=> 2 ADP (R00127, EC 2.7.4.3). Catalysed by adenylate kinase: 106660852, 106661259, Ak1 (106668846); adenylate kinase: Ak6 (106670520); adenylate/nucleoside-diphosphate kinase: 106668320. Alternatively: Nucleoside triphosphate + AMP <=> NDP + ADP (R00333, EC 2.7.4.10). Catalysed by nucleoside-triphosphate--adenylate kinase: 106672533.
4. ADP <=> ATP. ATP + NDP <=> ADP + Nucleoside triphosphate (R00331, EC 2.7.4.6). Catalysed by nucleoside-diphosphate kinase: nmdyn-D6, awd, nmdyn-D7; adenylate/nucleoside-diphosphate kinase: 106668320.

## Reaction sequence 31
1. 1-Phosphatidyl-D-myo-inositol <=> 1-Phosphatidyl-1D-myo-inositol 4-phosphate. ATP + 1-Phosphatidyl-D-myo-inositol <=> ADP + 1-Phosphatidyl-1D-myo-inositol 4-phosphate (R03361, EC 2.7.1.67). Catalysed by phosphatidylinositol 4-kinase A: Pi4KIIIalpha (106661843); phosphatidylinositol 4-kinase type 2: Pi4KIIalpha (106661932); phosphatidylinositol 4-kinase B: fwd (106674432).
2. 1-Phosphatidyl-1D-myo-inositol 4-phosphate <=> 1-Phosphatidyl-D-myo-inositol 4,5-bisphosphate. ATP + 1-Phosphatidyl-1D-myo-inositol 4-phosphate <=> ADP + 1-Phosphatidyl-D-myo-inositol 4,5-bisphosphate (R03469, EC 2.7.1.68). Catalysed by 1-phosphatidylinositol-4-phosphate 5-kinase: PIP5K59B (106674100).
3. 1-Phosphatidyl-D-myo-inositol 4,5-bisphosphate <=> D-myo-Inositol 1,4,5-trisphosphate. 1-Phosphatidyl-D-myo-inositol 4,5-bisphosphate + H2O <=> D-myo-Inositol 1,4,5-trisphosphate + 1,2-Diacyl-sn-glycerol (R03435, EC 3.1.4.11). Catalysed by phosphatidylinositol phospholipase C, gamma-1: sl (106662403); phosphatidylinositol phospholipase C, beta: Plc21C (106668013), norpA (106671062); phosphatidylinositol phospholipase C, epsilon: 112126115.
4. D-myo-Inositol 1,4,5-trisphosphate <=> 1D-myo-Inositol 1,3,4,5-tetrakisphosphate. ATP + D-myo-Inositol 1,4,5-trisphosphate <=> ADP + 1D-myo-Inositol 1,3,4,5-tetrakisphosphate (R03433, EC 2.7.1.127). Catalysed by 1D-myo-inositol-triphosphate 3-kinase: IP3K2 (106661051), IP3K1 (106669940).

## Reaction sequence 32
1. [Protein]-L-serine <=> (Xyl)1 (Ser)1. UDP-D-xylose + [Protein]-L-serine <=> UDP + G00154 (R05925, EC 2.4.2.26). Catalysed by protein xylosyltransferase: oxt (106671121).
2. (Xyl)1 (Ser)1 <=> (Gal)1 (Xyl)1 (Ser)1. UDP-D-galactose + G00154 <=> UDP + G00155 (R05926, EC 2.4.1.133). Catalysed by xylosylprotein 4-beta-galactosyltransferase: beta4GalT7 (106662520).
3. (Gal)1 (Xyl)1 (Ser)1 <=> (Gal)2 (Xyl)1 (Ser)1. UDP-D-galactose + G00155 <=> UDP + G00156 (R05927, EC 2.4.1.134). Catalysed by galactosylxylosylprotein 3-beta-galactosyltransferase: 106670905.
4. (Gal)2 (Xyl)1 (Ser)1 <=> (Gal)2 (GlcA)1 (Xyl)1 (Ser)1. UDP-D-glucuronate + G00156 <=> UDP + G00157 (R05928, EC 2.4.1.135). Catalysed by galactosylgalactosylxylosylprotein 3-beta-glucuronosyltransferase 3: 106661064.

## Reaction sequence 33
1. Glycine + Lipoylprotein <=> [Protein]-S8-aminomethyldihydrolipoyllysine + CO2 (R03425, EC 1.4.4.2). Catalysed by glycine cleavage system P protein (glycine dehydrogenase): 106673607.
2. [Protein]-S8-aminomethyldihydrolipoyllysine + Tetrahydrofolate <=> Dihydrolipoylprotein + 5,10-Methylenetetrahydrofolate + Ammonia (R04125, EC 2.1.2.10). Catalysed by glycine cleavage system T protein (aminomethyltransferase): 106660812.
3. Dihydrolipoylprotein <=> Lipoylprotein. Dihydrolipoylprotein + NAD+ <=> Lipoylprotein + NADH + H+ (R03815, EC 1.8.1.4). Catalysed by dihydrolipoyl dehydrogenase: 106671912.
4. From the substrate of step 2: Glycine + Tetrahydrofolate <=> Ammonia + 5,10-Methylenetetrahydrofolate. Glycine + Tetrahydrofolate + NAD+ <=> 5,10-Methylenetetrahydrofolate + Ammonia + CO2 + NADH + H+ (R01221, EC 1.4.1.27). Catalysed by glycine cleavage system P protein (glycine dehydrogenase): 106673607; dihydrolipoyl dehydrogenase: 106671912; glycine cleavage system T protein (aminomethyltransferase): 106660812; glycine cleavage system H protein: ppl (106673811).

## Reaction sequence 34 (genes listed for only part of it)
1. Dermatan sulfate <=> (GalNAc)2 (GlcA)1 (LIdoA)1 (S)3. Reaction R07820. No gene is listed for this step.
2. (GalNAc)2 (GlcA)1 (LIdoA)1 (S)3 <=> (GalNAc)2 (GlcA)1 (LIdoA)1 (S)2. G13041 + H2O <=> G13042 + Sulfate (R07821, EC 3.1.6.13). Catalysed by iduronate 2-sulfatase: Ids.
3. (GalNAc)2 (GlcA)1 (LIdoA)1 (S)2 <=> (GalNAc)2 (GlcA)1 (S)2. G13042 + H2O <=> G12336 + L-Iduronic acid (R07822, EC 3.2.1.76). Catalysed by L-iduronidase: 106672237.
4. (GalNAc)2 (GlcA)1 (S)2 <=> (GalNAc)2 (GlcA)1 (S)1. G12336 + H2O <=> G13043 + Sulfate (R07823, EC 3.1.6.12). Catalysed by arylsulfatase B: 106661985, 106666275, 106666289, 106670001, 106670042.
5. (GalNAc)2 (GlcA)1 (S)1 <=> DWA-2. G13043 + H2O <=> DWA-2 + N-Acetylgalactosamine (R07824, EC 3.2.1.35). Catalysed by hyaluronoglucosaminidase: 106665115, 106674337.

## Reaction sequence 35
1. Acetyl-CoA <=> Malonyl-CoA. ATP + Acetyl-CoA + HCO3- <=> ADP + Orthophosphate + Malonyl-CoA (R00742, EC 6.4.1.2). Catalysed by acetyl-CoA carboxylase / biotin carboxylase 1: ACC (106672618).
2. Malonyl-CoA <=> Malonyl-[acyl-carrier protein]. Malonyl-CoA + Acyl-carrier protein <=> CoA + Malonyl-[acyl-carrier protein] (R01626, EC 2.3.1.39, 2.3.1.85). Catalysed by [acyl-carrier-protein] S-malonyltransferase: beg (106662192); fatty acid synthase, animal type: 106661142, 106663460, 106664590, 106667274, 106667275.
3. From the substrate of step 1: Acetyl-CoA <=> Acetyl-[acyl-carrier protein]. Acetyl-CoA + Acyl-carrier protein <=> CoA + Acetyl-[acyl-carrier protein] (R01624, EC 2.3.1.85). Catalysed by fatty acid synthase, animal type: 106661142, 106663460, 106664590, 106667274, 106667275.
4. Acetyl-[acyl-carrier protein] + Malonyl-[acyl-carrier protein] <=> Acetoacetyl-[acp]. Reaction R04355 (106661142, 106663460, 106664590, 106667274, 106667275, 106661635), as in step 1 of reaction sequence 1.

## Reaction sequence 36
1. sn-Glycerol 3-phosphate <=> 1-Acyl-sn-glycerol 3-phosphate. sn-Glycerol 3-phosphate + Acyl-CoA <=> 1-Acyl-sn-glycerol 3-phosphate + CoA (R00851, EC 2.3.1.15). Catalysed by glycerol-3-phosphate O-acyltransferase 1/2: mino (106668685); glycerol-3-phosphate O-acyltransferase 3/4: Gpat4 (106661865).
2. 1-Acyl-sn-glycerol 3-phosphate <=> Phosphatidate. Phosphatidate + CoA <=> 1-Acyl-sn-glycerol 3-phosphate + Acyl-CoA (R02241, EC 2.3.1.51). Catalysed by lysophosphatidate acyltransferase: 106666300, 106666405, Agpat1 (106672308); lysocardiolipin and lysophospholipid acyltransferase: 106666784; lysophospholipid acyltransferase 1/2: oys (106662234); lysophosphatidic acid acyltransferase / lysophosphatidylinositol acyltransferase: 106662839.
3. Phosphatidate <=> 1,2-Diacyl-sn-glycerol. Phosphatidate + H2O <=> 1,2-Diacyl-sn-glycerol + Orthophosphate (R02239, EC 3.1.3.4). Catalysed by phospholipid phosphatase: 106663357, 106664919, 106664966, 106665588, 106665737, 106665810, 106665811, 106666883, 106668292, 106668328, 106670599, 106670647, 106670648, 106670668, 112127769, 112128172; phosphatidate phosphatase LPIN: Lpin (106674418).
4. 1,2-Diacyl-sn-glycerol <=> Triacylglycerol. Triacylglycerol + CoA <=> 1,2-Diacyl-sn-glycerol + Acyl-CoA (R02251, EC 2.3.1.20). Catalysed by diacylglycerol O-acyltransferase 1: mdy (106668819).

## Reaction sequence 37
1. D-Fructose 6-phosphate <=> D-Glucosamine 6-phosphate. L-Glutamine + D-Fructose 6-phosphate <=> L-Glutamate + D-Glucosamine 6-phosphate (R00768, EC 2.6.1.16). Catalysed by glutamine---fructose-6-phosphate transaminase (isomerizing): 106663892.
2. D-Glucosamine 6-phosphate <=> N-Acetyl-D-glucosamine 6-phosphate. Acetyl-CoA + D-Glucosamine 6-phosphate <=> CoA + N-Acetyl-D-glucosamine 6-phosphate (R02058, EC 2.3.1.4). Catalysed by glucosamine-phosphate N-acetyltransferase: Gnpnat (106665438).
3. N-Acetyl-D-glucosamine 6-phosphate <=> N-Acetyl-alpha-D-glucosamine 1-phosphate (R08193, EC 5.4.2.3). Catalysed by phosphoacetylglucosamine mutase: nst (106662613).
4. N-Acetyl-alpha-D-glucosamine 1-phosphate <=> UDP-N-acetyl-alpha-D-glucosamine. UTP + N-Acetyl-alpha-D-glucosamine 1-phosphate <=> Diphosphate + UDP-N-acetyl-alpha-D-glucosamine (R00416, EC 2.7.7.23). Catalysed by UDP-N-acetylglucosamine/UDP-N-acetylgalactosamine diphosphorylase: mmy (106661195).

## Reaction sequence 38
1. L-Ornithine <=> L-Glutamate 5-semialdehyde. L-Ornithine + 2-Oxoglutarate <=> L-Glutamate 5-semialdehyde + L-Glutamate (R00667, EC 2.6.1.13). Catalysed by ornithine--oxo-acid transaminase: Oat (106661836), 106663901, 106665302, 106669494.
2. L-Glutamate 5-semialdehyde <=> (S)-1-Pyrroline-5-carboxylate. L-Glutamate 5-semialdehyde <=> (S)-1-Pyrroline-5-carboxylate + H2O (R03314). Non-enzymatic.
3. (S)-1-Pyrroline-5-carboxylate <=> L-Proline. L-Proline + NAD+ <=> (S)-1-Pyrroline-5-carboxylate + NADH + H+ (R01248, EC 1.5.1.2). Catalysed by pyrroline-5-carboxylate reductase: 106674303, 106674340. Alternatively: L-Proline + NADP+ <=> (S)-1-Pyrroline-5-carboxylate + NADPH + H+ (R01251, EC 1.5.1.2). Catalysed by pyrroline-5-carboxylate reductase: 106674303, 106674340.
4. L-Proline <=> (S)-1-Pyrroline-5-carboxylate. L-Proline + Quinone <=> (S)-1-Pyrroline-5-carboxylate + Hydroquinone (R01253, EC 1.5.5.2). Catalysed by proline dehydrogenase: 106661225, 106664719.

## Reaction sequence 39
1. C22970 <=> C22971. C22970 + H2O <=> C22971 + Hexadecanoic acid (R13398, EC 3.-.-.-). Catalysed by GPI inositol-deacylase: 106662578.
2. C22971 <=> C22963. C22971 + H2O <=> C22963 + Ethanolamine phosphate (R13399, EC 3.1.-.-). Catalysed by ethanolamine phosphate phosphodiesterase: Mppe (106667069), PGAP5 (106672423).
3. C22963 <=> C22964. C22963 + H2O <=> C22964 + Unsaturated fatty acid (R13394, EC 3.1.1.-). Catalysed by post-GPI attachment to proteins factor 3: PGAP3 (106669580).
4. C22964 <=> C22965. C22964 + Stearoyl-CoA <=> C22965 + CoA (R13396, EC 2.3.1.-). Catalysed by post-GPI attachment to proteins factor 2: 106664073, 106667736.

## Reaction sequence 40
1. 3-Phospho-D-glycerate <=> 3-Phosphonooxypyruvate. 3-Phospho-D-glycerate + NAD+ <=> 3-Phosphonooxypyruvate + NADH + H+ (R01513, EC 1.1.1.95). Catalysed by D-3-phosphoglycerate dehydrogenase / 2-oxoglutarate reductase: 106670783.
2. 3-Phosphonooxypyruvate <=> O-Phospho-L-serine. O-Phospho-L-serine + 2-Oxoglutarate <=> 3-Phosphonooxypyruvate + L-Glutamate (R04173, EC 2.6.1.52). Catalysed by phosphoserine aminotransferase: 106664323.
3. O-Phospho-L-serine <=> L-Serine. O-Phospho-L-serine + H2O <=> L-Serine + Orthophosphate (R00582, EC 3.1.3.3). Catalysed by phosphoserine phosphatase: aay (106669363).

## Reaction sequence 41
1. L-Glutamate <=> 4-Aminobutanoate. L-Glutamate <=> 4-Aminobutanoate + CO2 (R00261, EC 4.1.1.15). Catalysed by glutamate decarboxylase: Gad1 (106661609).
2. 4-Aminobutanoate <=> Succinate semialdehyde. 4-Aminobutanoate + 2-Oxoglutarate <=> Succinate semialdehyde + L-Glutamate (R01648, EC 2.6.1.19). Catalysed by 4-aminobutyrate aminotransferase / (S)-3-amino-2-methylpropionate transaminase: Gabat (106664342).
3. Succinate semialdehyde <=> Succinate. Succinate semialdehyde + NAD+ + H2O <=> Succinate + NADH + H+ (R00713, EC 1.2.1.24). Catalysed by succinate-semialdehyde dehydrogenase: Ssadh (106671553).

## Reaction sequence 42
1. Dimethylallyl diphosphate + Isopentenyl diphosphate <=> Geranyl diphosphate. Dimethylallyl diphosphate + Isopentenyl diphosphate <=> Diphosphate + Geranyl diphosphate (R01658, EC 2.5.1.1). Catalysed by farnesyl diphosphate synthase: Fpps (106663309); geranylgeranyl diphosphate synthase, type III: qm (106667088).
2. Geranyl diphosphate + Isopentenyl diphosphate <=> trans,trans-Farnesyl diphosphate. Geranyl diphosphate + Isopentenyl diphosphate <=> Diphosphate + trans,trans-Farnesyl diphosphate (R02003, EC 2.5.1.10). Catalysed by farnesyl diphosphate synthase: Fpps; geranylgeranyl diphosphate synthase, type III: qm.
3. trans,trans-Farnesyl diphosphate + Isopentenyl diphosphate <=> Geranylgeranyl diphosphate. trans,trans-Farnesyl diphosphate + Isopentenyl diphosphate <=> Diphosphate + Geranylgeranyl diphosphate (R02061, EC 2.5.1.29). Catalysed by geranylgeranyl diphosphate synthase, type III: qm.

## Reaction sequence 43
1. 1D-myo-Inositol 1,3,4-trisphosphate <=> 1D-myo-Inositol 1,3,4,6-tetrakisphosphate. ATP + 1D-myo-Inositol 1,3,4-trisphosphate <=> ADP + 1D-myo-Inositol 1,3,4,6-tetrakisphosphate (R03429, EC 2.7.1.159). Catalysed by inositol-1,3,4-trisphosphate 5/6-kinase / inositol-tetrakisphosphate 1-kinase: 106662859.
2. 1D-myo-Inositol 1,3,4,6-tetrakisphosphate <=> 1D-myo-Inositol 1,3,4,5,6-pentakisphosphate. ATP + 1D-myo-Inositol 1,3,4,6-tetrakisphosphate <=> ADP + 1D-myo-Inositol 1,3,4,5,6-pentakisphosphate (R03478, EC 2.7.1.140). Catalysed by inositol-polyphosphate multikinase: Ipk2 (106674014).
3. 1D-myo-Inositol 1,3,4,5,6-pentakisphosphate <=> Phytic acid. Phytic acid + ADP <=> 1D-myo-Inositol 1,3,4,5,6-pentakisphosphate + ATP (R05202, EC 2.7.1.158). Catalysed by inositol-pentakisphosphate 2-kinase: 106664712, 112127226.

## Reaction sequence 44
1. (Gal)2 (GlcA)1 (Xyl)1 (Ser)1 <=> (Gal)2 (GalNAc)1 (GlcA)1 (Xyl)1 (Ser)1. UDP-N-acetyl-D-galactosamine + G00157 <=> UDP + G00158 (R05929, EC 2.4.1.174). Catalysed by chondroitin sulfate N-acetylgalactosaminyltransferase 1/2: Csgalnact (112126951).
2. (Gal)2 (GalNAc)1 (GlcA)1 (Xyl)1 (Ser)1 <=> (Gal)2 (GalNAc)1 (GlcA)2 (Xyl)1 (Ser)1. UDP-D-glucuronate + G00158 <=> UDP + G00159 (R05931, EC 2.4.1.226). Catalysed by chondroitin polymerizing factor: Chpf (106662351); chondroitin sulfate synthase: 106669252.
3. (Gal)2 (GalNAc)1 (GlcA)2 (Xyl)1 (Ser)1 <=> (Gal)2 (GalNAc)2 (GlcA)2 (Xyl)1 (Ser)1. UDP-N-acetyl-D-galactosamine + G00159 <=> UDP + G00160 (R05932, EC 2.4.1.175). Catalysed by chondroitin polymerizing factor: Chpf; chondroitin sulfate synthase: 106669252.

## Reaction sequence 45
1. (Gal)2 (GlcA)1 (Xyl)1 (Ser)1 <=> (Gal)2 (GlcA)1 (GlcNAc)1 (Xyl)1 (Ser)1. UDP-N-acetyl-D-glucosamine + G00157 <=> UDP + G00162 (R05930, EC 2.4.1.223). Catalysed by alpha-1,4-N-acetylglucosaminyltransferase EXTL3: botv (106672266).
2. (Gal)2 (GlcA)1 (GlcNAc)1 (Xyl)1 (Ser)1 <=> (Gal)2 (GlcA)2 (GlcNAc)1 (Xyl)1 (Ser)1. UDP-D-glucuronate + G00162 <=> UDP + G00163 (R05935, EC 2.4.1.225). Catalysed by glucuronyl/N-acetylglucosaminyl transferase EXT1: ttv (106674189); glucuronyl/N-acetylglucosaminyl transferase EXT2: sotv (106673227).
3. (Gal)2 (GlcA)2 (GlcNAc)1 (Xyl)1 (Ser)1 <=> (Gal)2 (GlcA)2 (GlcNAc)2 (Xyl)1 (Ser)1. UDP-N-acetyl-D-glucosamine + G00163 <=> UDP + G00164 (R05936, EC 2.4.1.224). Catalysed by alpha-1,4-N-acetylglucosaminyltransferase EXTL3: botv.

## Reaction sequence 46
1. L-Glutamate <=> L-Glutamyl 5-phosphate. ATP + L-Glutamate <=> ADP + L-Glutamyl 5-phosphate (R00239, EC 2.7.2.11). Catalysed by delta-1-pyrroline-5-carboxylate synthetase: P5CS (106661737).
2. L-Glutamyl 5-phosphate <=> L-Glutamate 5-semialdehyde. L-Glutamate 5-semialdehyde + Orthophosphate + NADP+ <=> L-Glutamyl 5-phosphate + NADPH + H+ (R03313, EC 1.2.1.41). Catalysed by delta-1-pyrroline-5-carboxylate synthetase: P5CS.
3. L-Glutamate 5-semialdehyde <=> (S)-1-Pyrroline-5-carboxylate. L-Glutamate 5-semialdehyde <=> (S)-1-Pyrroline-5-carboxylate + H2O (R03314). Non-enzymatic.
4. (S)-1-Pyrroline-5-carboxylate <=> L-Proline. Reaction R01251 (106674303, 106674340), as in step 3 of reaction sequence 38.

## Reaction sequence 47
1. Triacylglycerol <=> 1,2-Diacyl-sn-glycerol. Triacylglycerol + H2O <=> 1,2-Diacyl-sn-glycerol + Fatty acid (R02250, EC 3.1.1.3). Catalysed by pancreatic triacylglycerol lipase: 106665573, 106667288, 106667440; pancreatic lipase-related protein 1: 106663087; pancreatic lipase-related protein 2: 106665565, 106674289; patatin-like phospholipase domain-containing protein 2: 106661470, 106667235.
2. 1,2-Diacyl-sn-glycerol <=> 1-Acylglycerol. 1,2-Diacyl-sn-glycerol + H2O <=> 1-Acylglycerol + Fatty acid (R02687, EC 3.1.1.3). Catalysed by pancreatic triacylglycerol lipase: 106665573, 106667288, 106667440; pancreatic lipase-related protein 1: 106663087; pancreatic lipase-related protein 2: 106665565, 106674289; patatin-like phospholipase domain-containing protein 2: 106661470, 106667235.
3. 1-Acylglycerol <=> Glycerol. 1-Acylglycerol + H2O <=> Glycerol + Fatty acid (R01351, EC 3.1.1.23). Catalysed by abhydrolase domain-containing protein 16A: 106663465.

## Reaction sequence 48
1. alpha-D-Glucose <=> alpha-D-Glucose 6-phosphate. Reaction R01786 (Hex-A), as in step 1 of reaction sequence 7.
2. alpha-D-Glucose 6-phosphate <=> D-Glucose 1-phosphate. D-Glucose 1-phosphate <=> alpha-D-Glucose 6-phosphate (R00959, EC 5.4.2.2). Catalysed by phosphoglucomutase: Pgm1 (106660918), 106663835; phosphoglucomutase / phosphopentomutase: Pgm2a (106668032).
3. D-Glucose 1-phosphate <=> UDP-glucose. UTP + D-Glucose 1-phosphate <=> Diphosphate + UDP-glucose (R00289, EC 2.7.7.9). Catalysed by UTP--glucose-1-phosphate uridylyltransferase: UGP (106667804).

## Reaction sequence 49
1. Choline <=> Choline phosphate. ATP + Choline <=> ADP + Choline phosphate (R01021, EC 2.7.1.32). Catalysed by choline/ethanolamine kinase: 106661366.
2. Choline phosphate <=> CDP-choline. CTP + Choline phosphate <=> Diphosphate + CDP-choline (R01890, EC 2.7.7.15). Catalysed by choline-phosphate cytidylyltransferase: 106664599.
3. CDP-choline <=> Phosphatidylcholine. CDP-choline + 1,2-Diacyl-sn-glycerol <=> CMP + Phosphatidylcholine (R01321, EC 2.7.8.2). Catalysed by choline/ethanolamine phosphotransferase: bbc (106670009).

## Reaction sequence 50
1. Ethanolamine <=> Ethanolamine phosphate. ATP + Ethanolamine <=> ADP + Ethanolamine phosphate (R01468, EC 2.7.1.82). Catalysed by ethanolamine kinase: eas (106668949); choline/ethanolamine kinase: 106661366.
2. Ethanolamine phosphate <=> CDP-ethanolamine. CTP + Ethanolamine phosphate <=> Diphosphate + CDP-ethanolamine (R02038, EC 2.7.7.14). Catalysed by ethanolamine-phosphate cytidylyltransferase: Pect (106663216).
3. CDP-ethanolamine <=> Phosphatidylethanolamine. CDP-ethanolamine + 1,2-Diacyl-sn-glycerol <=> CMP + Phosphatidylethanolamine (R02057, EC 2.7.8.1). Catalysed by ethanolaminephosphotransferase: 106662320; choline/ethanolamine phosphotransferase: bbc.

## Reaction sequence 51 (genes listed for only part of it)
1. D-Glucose 1-phosphate <=> UDP-glucose. Reaction R00289 (UGP), as in step 3 of reaction sequence 48.
2. UDP-glucose <=> Amylose. UDP-glucose + Amylose <=> UDP + Amylose (R00292, EC 2.4.1.11). Catalysed by glycogen synthase: GlyS (106672695); glycogenin: 106662218.
3. From the substrate of step 1: D-Glucose 1-phosphate <=> ADP-glucose. Reaction R00948. No gene is listed for this step.
4. ADP-glucose <=> Amylose. Reaction R02421. No gene is listed for this step.
5. Amylose <=> Starch (R02110, EC 2.4.1.18). Catalysed by 1,4-alpha-glucan branching enzyme: AGBE (106665010).

## Reaction sequence 52
1. 2,22,25-Trideoxyecdysone <=> 2,22-Dideoxyecdysone (R08133, EC 1.14.-.-). Catalysed by ecdysteroid 25-hydroxylase: phtm (106661634).
2. 2,22-Dideoxyecdysone <=> 2-Deoxyecdysone. 2,22-Dideoxyecdysone + Oxygen + 2 Reduced adrenal ferredoxin + 2 H+ <=> 2-Deoxyecdysone + 2 Oxidized adrenal ferredoxin + H2O (R08134, EC 1.14.15.44). Catalysed by 3-dehydro-2,22-dideoxyecdysone 22-hydroxylase: dib (106669063).
3. 2-Deoxyecdysone <=> Ecdysone (R08135, EC 1.14.-.-). Catalysed by ecdysteroid 2-hydroxylase: sad (106663742).
4. Ecdysone <=> 20-Hydroxyecdysone. Ecdysone + Reduced acceptor + Oxygen <=> 20-Hydroxyecdysone + Acceptor + H2O (R02374, EC 1.14.99.22). Catalysed by ecdysone 20-monooxygenase: shd (106668127).

## Reaction sequence 53
1. D-Mannose <=> D-Mannose 6-phosphate. ATP + D-Mannose <=> ADP + D-Mannose 6-phosphate (R01326, EC 2.7.1.1). Catalysed by hexokinase: Hex-A.
2. D-Mannose 6-phosphate <=> D-Mannose 1-phosphate (R01818, EC 5.4.2.8). Catalysed by phosphomannomutase: Pmm2 (106660804).
3. D-Mannose 1-phosphate <=> GDP-mannose. GTP + D-Mannose 1-phosphate <=> Diphosphate + GDP-mannose (R00885, EC 2.7.7.13). Catalysed by mannose-1-phosphate guanylyltransferase: Gmppb (106661740), Gmppa (106670049).

## Reaction sequence 54
1. L-Arginine <=> L-Ornithine. L-Arginine + H2O <=> L-Ornithine + Urea (R00551, EC 3.5.3.1). Catalysed by arginase: arg (106662732).
2. L-Ornithine <=> Putrescine. L-Ornithine <=> Putrescine + CO2 (R00670, EC 4.1.1.17). Catalysed by ornithine decarboxylase: 106672909, 106673028.

## Reaction sequence 55
1. L-Glutamate <=> gamma-L-Glutamyl-L-cysteine. ATP + L-Glutamate + L-Cysteine <=> ADP + Orthophosphate + gamma-L-Glutamyl-L-cysteine (R00894, EC 6.3.2.2). Catalysed by glutamate---cysteine ligase catalytic subunit: Gclc (106664888); glutamate---cysteine ligase regulatory subunit: Gclm (106665489).
2. gamma-L-Glutamyl-L-cysteine <=> Glutathione. ATP + gamma-L-Glutamyl-L-cysteine + Glycine <=> ADP + Orthophosphate + Glutathione (R00497, EC 6.3.2.3). Catalysed by glutathione synthase: 106670267.

## Reaction sequence 56
1. Sphingosine <=> Sphingosine 1-phosphate. Sphingosine + ATP <=> Sphingosine 1-phosphate + ADP (R01926, EC 2.7.1.91). Catalysed by sphingosine kinase: Sk2 (106671133).
2. Sphingosine 1-phosphate <=> Ethanolamine phosphate. Sphingosine 1-phosphate <=> Ethanolamine phosphate + Hexadecenal (R06516, EC 4.1.2.27). Catalysed by sphinganine-1-phosphate aldolase: Sply (106667581).

## Reaction sequence 57
1. Starch <=> D-Glucose 1-phosphate. Starch + Orthophosphate <=> Amylose + D-Glucose 1-phosphate (R02111, EC 2.4.1.1). Catalysed by glycogen phosphorylase: 106672410, 106672442; glycogen debranching enzyme: 106663696.
2. D-Glucose 1-phosphate <=> D-Glucose 6-phosphate (R08639, EC 5.4.2.2). Catalysed by phosphoglucomutase: Pgm1, 106663835.

## Reaction sequence 58
1. GDP-mannose <=> GDP-4-dehydro-6-deoxy-D-mannose. GDP-mannose <=> GDP-4-dehydro-6-deoxy-D-mannose + H2O (R00888, EC 4.2.1.47). Catalysed by GDPmannose 4,6-dehydratase: Gmd (106663507).
2. GDP-4-dehydro-6-deoxy-D-mannose <=> GDP-L-fucose. GDP-L-fucose + NADP+ <=> GDP-4-dehydro-6-deoxy-D-mannose + NADPH + H+ (R05692, EC 1.1.1.271). Catalysed by GDP-L-fucose synthase: Gmer (106664953).

The pathway described above: Metabolic pathways - Cimex lectularius (bed bug)
KEGG pathway clec01100
